SRR9205964.asm1 (Gibbons-Lab/2021_microbiome_course_data): Arginine and proline metabolism
Organism: an organism or community that the file does not name
26 reactions and 21 genes.
The model file names no subsystems; reactions are grouped by the subsystem or pathway that their identifiers have in BiGG, VMH, KEGG or MetaCyc, so a group may be only a fragment of its pathway.

- 4-Aminobutanoate + 2-Oxoglutarate -> L-Glutamate + Succinic semialdehyde in the cytosol. 4-aminobutyrate transaminase (EC 2.6.1.19), encoded by k141_3_83.
- N2-Acetyl-L-ornithine + 2-Oxoglutarate <-> N-Acetyl-L-glutamate 5-semialdehyde + L-Glutamate in the cytosol. Acetylornithine transaminase (EC 2.6.1.11), encoded by k141_3_83 or k141_48_188.
- N-Acetyl-L-glutamate 5-semialdehyde + NADP+ + Phosphate <-> N-Acetyl-L-glutamyl 5-phosphate + H+ + NADPH in the cytosol. N-acetyl-g-glutamyl-phosphate reductase (EC 1.2.1.38), encoded by k141_3_111.
- ATP + L-Glutamate -> ADP + L-Glutamate 5-phosphate in the cytosol. Glutamate 5-kinase (EC 2.7.2.11), encoded by k141_15_63 or k141_15_64.
- L-Glutamate 5-phosphate + H+ + NADPH -> L-Glutamate 5-semialdehyde + NADP+ + Phosphate in the cytosol. Glutamate-5-semialdehyde dehydrogenase (EC 1.2.1.41), encoded by k141_15_63.
- L-Glutamate 5-semialdehyde -> 1-Pyrroline-5-carboxylate + H2O + H+ in the cytosol. L-glutamate 5-semialdehyde dehydratase (spontaneous), spontaneous (no gene).
- 1-Pyrroline-5-carboxylate + 2 H+ + NADPH -> NADP+ + L-Proline in the cytosol. Pyrroline-5-carboxylate reductase (EC 1.5.1.2), encoded by k141_30_59.
- Ornithine <-> Ammonium + L-Proline in the cytosol. Ornithine cyclodeaminase (EC 4.3.1.12), encoded by k141_3_103.
- 1-Pyrroline-5-carboxylate + 2 H+ + NADH -> NAD+ + L-Proline in the cytosol. Pyrroline-5-carboxylate reductase(nadh) (EC 1.5.1.2, 1.5.99.8), encoded by k141_30_59.
- 2-Oxoglutarate + Ornithine <-> L-Glutamate 5-semialdehyde + L-Glutamate in the cytosol. Ornithine transaminase (EC 2.6.1.13), encoded by k141_3_83 or k141_48_188.
- L-Glutamate 5-phosphate + H+ + NADH -> L-Glutamate 5-semialdehyde + NAD+ + Phosphate in the cytosol. Glutamate 5 semialdehyde dehydrogenase (EC 1.2.1.41), encoded by k141_15_63.
- N-Acetyl-L-glutamate + ATP -> N-Acetyl-L-glutamyl 5-phosphate + ADP in the cytosol. Acetylglutamate kinase (EC 2.7.2.8), encoded by k141_3_81.
- N2-Acetyl-L-ornithine + H2O -> Acetate + Ornithine in the cytosol. Acetylornithine deacetylase (EC 3.5.1.14, 3.5.1.16), encoded by k141_45_48.
- Carbamoyl phosphate + Ornithine <-> L-Citrulline + H+ + Phosphate in the cytosol. Ornithine carbamoyltransferase (EC 2.1.3.3), encoded by k141_3_82 or k141_40_46.
- L-Aspartate + ATP + L-Citrulline -> AMP + N(omega)-(L-Arginino)succinate + H+ + Diphosphate in the cytosol. Argininosuccinate synthase (EC 6.3.4.5), encoded by k141_3_112 or k141_3_79.
- N(omega)-(L-Arginino)succinate <-> L-Arginine + Fumarate in the cytosol. Argininosuccinate lyase (EC 4.3.2.1), encoded by k141_3_79.
- L-Arginine + H+ -> Agmatine + CO2 in the cytosol. Arginine decarboxylase (EC 4.1.1.19), encoded by k141_56_70.
- Agmatine + H2O -> Putrescine + Urea in the cytosol. Agmatinase (EC 3.5.3.11), encoded by k141_6_101.
- 2-Oxoglutarate + Putrescine -> 4-Aminobutanal + L-Glutamate in the cytosol. Putrescine Transaminase (EC 2.6.1.29, 2.6.1.82), encoded by k141_48_188.
- L-Arginine <-> D-Arginine in the cytosol. Arginine racemase, encoded by k141_61_40.
- H+ + Ornithine -> CO2 + Putrescine in the cytosol. Ornithine Decarboxylase (EC 4.1.1.17), encoded by k141_56_70.
- H2O + L-Prolinylglycine -> Glycine + L-Proline in the cytosol. Aminopeptidase (pro-gly), encoded by k141_34_46.
- 2 ATP + L-Glutamine + H2O + Bicarbonate -> 2 ADP + Carbamoyl phosphate + L-Glutamate + 2 H+ + Phosphate in the cytosol. Carbamoyl-phosphate synthase (glutamine-hydrolysing) (EC 6.3.5.5), encoded by k141_40_38 or k141_40_39 or k141_40_46 or (k141_40_38 and k141_40_39).
- L 1 Pyrroline 3 hydroxy 5 carboxylate + 2 H+ + NADPH <-> Trans 4 Hydroxy L proline + NADP+ in the cytosol. L hydroxyproline reductase  NADP (EC 1.5.1.12, 1.5.1.2), no gene assigned.
- L 1 Pyrroline 3 hydroxy 5 carboxylate + 2 H2O + NAD+ -> L erythro 4 Hydroxyglutamate + H+ + NADH in the cytosol. L-1-pyrroline-3-hydroxy-5-carboxylate dehydrogenase (EC 1.2.1.88, 1.5.1.12), no gene assigned.
- 2-Oxoglutarate + L erythro 4 Hydroxyglutamate -> 4 Hydroxy 2 oxoglutarate + L-Glutamate in the cytosol. L erythro 4 Hydroxyglutamate2 oxoglutarate aminotransferase (EC 2.6.1.23), encoded by k141_42_24 or k141_6_77.